One subsystem of SRR9220317.asm1 (Gibbons-Lab/2021_microbiome_course_data), a genome-scale metabolic model of an organism or community that the file does not name: 5 reactions and 11 genes.
The model file names no subsystems; reactions are grouped by the subsystem or pathway that their identifiers have in BiGG, VMH, KEGG or MetaCyc, so a group may be only a fragment of its pathway.

1. Alanine racemase, EC 5.1.1.1
   L-Alanine <=> D-Alanine  (cytosol)
   Genes: k141_12_41 or k141_17_221

2. L-alanine transaminase, EC 2.6.1.2
   2-Oxoglutarate + L-Alanine <=> L-Glutamate + Pyruvate  (cytosol)
   Genes: k141_21_32 or k141_7_173

3. Aspartate transaminase, EC 2.6.1.1
   2-Oxoglutarate + L-Aspartate <=> L-Glutamate + Oxaloacetate  (cytosol)
   Genes: k141_17_206 or k141_21_32 or k141_23_257 or k141_23_306 or k141_7_173 or k141_8_9

4. L-asparaginase, EC 3.5.1.1, 3.5.1.38, 3.5.5.4
   L-Asparagine + H2O => L-Aspartate + Ammonium  (cytosol)
   Genes: k141_23_77 or k141_7_82 or k141_8_56

5. Asparagine synthase (glutamine-hydrolysing), EC 6.3.5.4
   L-Aspartate + ATP + L-Glutamine + H2O => AMP + L-Asparagine + L-Glutamate + H+ + Diphosphate  (cytosol)
   Genes: k141_7_82

Subsystem: Alanine and Aspartate Metabolism